AGORA2 Salmonella enterica enterica sv Typhimurium LT2: Biotin metabolism
Organism: Salmonella enterica enterica sv Typhimurium LT2
19 reactions and 10 genes.

- L-alanine + H+ + Pimeloyl-CoA <=> 8-Amino-7-oxononanoate + CO2 + CoA in the cytosol. 8-amino-7-oxononanoate synthase (EC 2.3.1.47), no gene assigned. MetaNetX MNXR733.
- 8-Amino-7-oxononanoate + S-Adenosyl-L-methionine <=> S-Adenosyl-4-methylthio-2-oxobutanoate + 7,8-Diaminononanoate in the cytosol. adenosylmethionine-8-amino-7-oxononanoate transaminase (EC 2.6.1.62), encoded by 99287.12.827.peg. MetaNetX MNXR700.
- ATP + CO2 + 7,8-Diaminononanoate => ADP + Dethiobiotin + 3 H+ + phosphate in the cytosol. dethiobiotin synthase (EC 6.3.3.3), encoded by 99287.12.1574.peg or 99287.12.831.peg. MetaNetX MNXR1455.
- S-Adenosyl-L-methionine + Dethiobiotin + Sulfur => Biotin + 5-Deoxyadenosine + H+ + L-methionine in the cytosol. Biotin synthase (EC 2.8.1.6), encoded by 99287.12.828.peg. MetaNetX MNXR81823.
- L-alanine + H+ + Pimeloyl-ACP <=> 8-Amino-7-oxononanoate + acyl carrier protein + CO2 in the cytosol. 8-amino-7-oxononanoate synthase (pimeloyl-ACP) (EC 2.3.1.47), encoded by 99287.1.peg.829.
- Biotinyl-5-AMP + Diphosphate => ATP + Biotin + H+ in the cytosol. biotin-[acetyl-CoA-carboxylase] ligase, irreversible (EC 6.2.1.11, 6.3.4.9, 6.3.4.10, 6.3.4.11, 6.3.4.15), encoded by 99287.1.peg.3985. MetaNetX MNXR934.
- d-biotin d-sulfoxide + H+ + NADH => Biotin + H2O + NAD+ in the cytosol. Biotin sulfoxide reductase (EC 1.-.-.-), encoded by 99287.1.peg.3521. MetaNetX MNXR26767.
- d-biotin d-sulfoxide + H+ + NADPH => Biotin + H2O + NADP+ in the cytosol. Biotin sulfoxide reductase (EC 1.-.-.-), encoded by 99287.1.peg.3521. MetaNetX MNXR26768.
- Holocarboxylase (biotin covalent bound to Lys residue of apoC) + ATP + Bicarbonate => ADP + Carboxybiotin-carboxyl-carrier protein + H+ + phosphate in the cytosol. biotin-carboxyl-carrier-protein:carbon-dioxide ligase (ADP-forming), encoded by 99287.1.peg.3266 and 99287.1.peg.3267 and 99287.1.peg.3985.
- S-Adenosyl-L-methionine + Malonyl-CoA => S-Adenosyl-L-homocysteine + Malonyl-CoA methyl ester in the cytosol. Malonyl-CoA methyltransferase BioC (EC 2.1.1.197), no gene assigned.
- H+ + Malonyl-[acyl-carrier protein] + Malonyl-CoA methyl ester => 3-ketoglutaryl-ACP methyl ester + CO2 + CoA in the cytosol. Malonyl-CoA condensation catalyzed by FabH, no gene assigned.
- 3-ketoglutaryl-ACP methyl ester + H+ + NADPH => 3-hydroxyglutaryl-ACP methyl ester + NADP+ in the cytosol. 3-ketoacyl-ACP-reductase (FabG), no gene assigned.
- 3-hydroxyglutaryl-ACP methyl ester => Enoylglutaryl-ACP methyl ester + H2O in the cytosol. 3-hydroxyacyl-ACP-dehydratase (FabZ), no gene assigned.
- Enoylglutaryl-ACP methyl ester + H+ + NADPH => Glutaryl-ACP methyl ester + NADP+ in the cytosol. Enoyl-ACP-reductase (FabI), no gene assigned.
- Glutaryl-ACP methyl ester + H+ + Malonyl-[acyl-carrier protein] => 3-ketopimeloyl-ACP methyl ester + acyl carrier protein + CO2 in the cytosol. Glutaryl-ACP condensation catalyzed by FabB or FabF, no gene assigned.
- 3-ketopimeloyl-ACP methyl ester + H+ + NADPH => 3-hydroxypimeloyl-ACP methyl ester + NADP+ in the cytosol. 3-ketoacyl-ACP-reductase (FabG), no gene assigned.
- 3-hydroxypimeloyl-ACP methyl ester => Enoylpimeloyl-ACP methyl ester + H2O in the cytosol. 3-hydroxyacyl-ACP-dehydratase (FabZ), no gene assigned.
- Enoylpimeloyl-ACP methyl ester + H+ + NADPH => NADP+ + Pimeloyl-ACP methyl ester in the cytosol. Enoyl-ACP-reductase (FabI), no gene assigned.
- H2O + Pimeloyl-ACP methyl ester => H+ + methanol + Pimeloyl-ACP in the cytosol. Cleavage of ester from pimeloyl-ACP methyl ester (BioH) (EC 3.1.1.85), encoded by 99287.12.3709_4.peg.

Genes: 99287.12.827.peg, 99287.1.peg.829, 99287.1.peg.3985, 99287.1.peg.3521, 99287.1.peg.3266, 99287.1.peg.3267, 99287.12.828.peg, 99287.12.1574.peg, 99287.12.831.peg, 99287.12.3709_4.peg